AGORA2 Erysipelotrichaceae bacterium sp 3 1 53: Purine synthesis
Organism: Erysipelotrichaceae bacterium sp 3 1 53
10 reactions and 10 genes.

- N6-(1,2-Dicarboxyethyl)-AMP ⇌ AMP + Fumarate in the cytosol. adenylsuccinate lyase (EC 4.3.2.2), no gene assigned.
- 10-Formyltetrahydrofolate + 5-Amino-1-(5-Phospho-D-ribosyl)imidazole-4-carboxamide ⇌ 5-Formamido-1-(5-phospho-D-ribosyl)imidazole-4-carboxamide + 5,6,7,8-Tetrahydrofolate in the cytosol. Phosphoribosylaminoimidazolecarboxamide Formyltransferase (EC 2.1.2.3), encoded by 658659.3.peg.660.
- H2O + IMP ⇌ 5-Formamido-1-(5-phospho-D-ribosyl)imidazole-4-carboxamide in the cytosol. IMP Cyclohydrolase (EC 2.1.2.3, 3.5.4.10), encoded by 658659.3.peg.660.
- L-glutamine + H2O + 5-Phospho-alpha-D-ribose 1-diphosphate → L-glutamate + Diphosphate + 5-Phospho-beta-D-ribosylamine in the cytosol. Glutamine Phosphoribosyldiphosphate Amidotransferase (EC 2.4.2.14), encoded by 658659.3.peg.1191 or 658659.3.peg.211.
- ATP + Glycine + 5-Phospho-beta-D-ribosylamine → ADP + N1-(5-Phospho-D-ribosyl)glycinamide + H+ + phosphate in the cytosol. phosphoribosylglycinamide synthetase (EC 6.3.4.13), encoded by 658659.3.peg.3667.
- 10-Formyltetrahydrofolate + N1-(5-Phospho-D-ribosyl)glycinamide → N2-Formyl-N1-(5-phospho-D-ribosyl)glycinamide + H+ + 5,6,7,8-Tetrahydrofolate in the cytosol. phosphoribosylglycinamide formyltransferase, irreversible (EC 2.1.2.2), encoded by 658659.3.peg.659.
- ATP + N2-Formyl-N1-(5-phospho-D-ribosyl)glycinamide + L-glutamine + H2O → ADP + 2-(Formamido)-N1-(5-phospho-D-ribosyl)acetamidine + L-glutamate + H+ + phosphate in the cytosol. Phosphoribosylformylglycinamidine Synthase (EC 6.3.5.3), encoded by 658659.3.peg.654 and 658659.3.peg.655.
- ATP + 2-(Formamido)-N1-(5-phospho-D-ribosyl)acetamidine → ADP + 5-amino-1-(5-phospho-D-ribosyl)imidazole + 2 H+ + phosphate in the cytosol. phosphoribosylaminoimidazole synthase (EC 6.3.3.1), encoded by 658659.3.peg.658.
- 5-amino-1-(5-phospho-D-ribosyl)imidazole + ATP + Bicarbonate → 5-amino-1-(5-phospho-D-ribosyl)imidazole-4-carboxylate + ADP + H+ + phosphate in the cytosol. Phosphoribosylaminoimidazole carboxylase (EC 4.1.1.21), encoded by 658659.3.peg.653.
- 5-amino-1-(5-phospho-D-ribosyl)imidazole-4-carboxylate + L-aspartate + ATP → (S)-2-[5-Amino-1-(5-phospho-D-ribosyl)imidazole-4-carboxamido]succinate + ADP + H+ + phosphate in the cytosol. phosphoribosylaminoimidazolesuccinocarboxamide synthase (EC 6.3.2.6), encoded by 658659.3.peg.1195.